One subsystem of iCyp752 (Fxe/biomodels), a genome-scale metabolic model of an organism or community that the file does not name: 3 reactions and 3 genes.
The model file names no subsystems; reactions are grouped by the subsystem or pathway that their identifiers have in BiGG, VMH, KEGG or MetaCyc, so a group may be only a fragment of its pathway.

reaction | equation | compartment | EC | gene rule | PMID
L-Glutamate racemase | L-Glutamate <=> D-Glutamate | cytosol | 5.1.1.3 | PCC8801_0588 | -
UDP-N-acetylmuramoyl-L-alanine:D-glutamate ligase(ADP-forming) | ATP + D-Glutamate + UDP-N-acetylmuramoyl-L-alanine => H+ + ADP + Phosphate + UDP-N-acetylmuramoyl-L-alanyl-D-glutamate | cytosol | 6.3.2.9 | PCC8801_3769 | -
UDP-N-acetylmuramate:L-alanine ligase (ADP-forming) | L-Alanine + ATP + UDP-MurNAc => H+ + ADP + Phosphate + UDP-N-acetylmuramoyl-L-alanine | cytosol | 6.3.2.8 | PCC8801_2556 | -

Genes: PCC8801_0588, PCC8801_3769, PCC8801_2556

Subsystem: D-Glutamine and D-glutamate metabolism